One subsystem of GCF_964251825.1 (pascalaldo/bigg_models_data), a genome-scale metabolic model of an organism or community that the file does not name: 8 reactions and 4 genes.
The model file names no subsystems; reactions are grouped by the subsystem or pathway that their identifiers have in BiGG, VMH, KEGG or MetaCyc, so a group may be only a fragment of its pathway.

reaction | equation | compartment | EC | gene rule | PMID
DGTP:pyruvate 2-O-phosphotransferase, cytosol | DGDP + H+ + Phosphoenolpyruvate -> DGTP + Pyruvate | cytosol | 2.7.1.40 | CLOINNGCF_964251825_10465 | -
ANTDR | ATP + Reduced FMN -> DATP + FMN C17H19N4O9P + H2O | cytosol | - | CLOINNGCF_964251825_02320 | -
ATAH_1 | Allantoate + H2O <-> (-)-Ureidoglycolate + Urea | cytosol | - | - | -
GDPDPKE | ATP + GTP + 6 H+ -> AMP + PppGpp | cytosol | - | CLOINNGCF_964251825_11745 | -
PPGPPDPE | H2O + PppGpp -> GTP + 7 H+ + Diphosphate | cytosol | - | CLOINNGCF_964251825_11745 | -
Nucleoside diphosphate kinase  ATPIDP | ATP + IDP <-> ADP + ITP | cytosol | 2.7.4.6 | CLOINNGCF_964251825_14460 | -
RNTR2_2 | Reduced FMN + GTP -> DGTP + FMN C17H19N4O9P + H2O | cytosol | - | CLOINNGCF_964251825_02320 | -
DATP:pyruvate O2-phosphotransferase Purine metabolism EC:2.7.1.40 | DADP + H+ + Phosphoenolpyruvate -> DATP + Pyruvate | cytosol | 2.7.1.40 | CLOINNGCF_964251825_10465 | -

Subsystem: Purine metabolism